# 2-Acyl-sn-glycero-3-phosphoglycerol (N-C16:1) metabolism (SMP0698447)

Organism: Tatumella ptyseos ATCC 33301
Category: Metabolite Pathway / Metabolic
Propagated by homology from SMP0653539

## Description
The metabolism of 1-Acyl-sn-glycero-3-phosphoethanolamine compounds represents a tightly coordinated sequence of biosynthetic and degradative processes that connect lipid metabolism with central carbon pathways such as glycolysis. The pathway typically begins with the formation of glycerol 3-phosphate, generated through the NADPH-dependent reduction of dihydroxyacetone phosphate (DHAP) by glycerol-3-phosphate dehydrogenase, linking the lipid pathway to glycolytic intermediates. This glycerol 3-phosphate then serves as a foundational scaffold for phospholipid biosynthesis. In the first acylation step, glycerol-3-phosphate acyltransferase transfers an acyl group from a corresponding acyl-CoA (such as lauroyl-, myristoyl-, or palmitoyl-CoA) to the sn-1 position, producing a lysophosphatidic acid (LysoPA) species. A second acyl chain, typically unsaturated, is added at the sn-2 position by 1-acylglycerol-3-phosphate O-acyltransferase, forming a fully acylated phosphatidic acid (PA). This PA is then activated by CDP-diglyceride synthetase using cytidine triphosphate (CTP) to yield CDP-diacylglycerol (CDP-DG), a key intermediate in the biosynthesis of phospholipids. Through the action of phosphatidylserine synthase, L-serine is incorporated to form phosphatidylserine (PS), which is subsequently decarboxylated by phosphatidylserine decarboxylase to produce phosphatidylethanolamine (PE). This PE can then undergo N-acylation of its ethanolamine headgroup, catalyzed by phospholipase A1, which transfers an additional acyl group (often saturated) from an acyl-CoA to form 1-Acyl-sn-glycero-3-phosphoethanolamine (N-acyl-PE). At this point, the N-acyl-PE molecule may function as a membrane-associated signaling or structural lipid. However, it can also be routed back into central metabolism. Glycerophosphoryl diester phosphodiesterase hydrolyzes the compound to yield 1-acyl-sn-glycerol 3-phosphate, ethanolamine, and a proton. The liberated ethanolamine is further catabolized by ethanolamine ammonia-lyase, which converts it into acetaldehyde and ammonia. Acetaldehyde is then oxidized by acetaldehyde dehydrogenase in the presence of NAD⁺ and Coenzyme A to form acetyl-CoA, a core metabolic intermediate that feeds directly into the TCA cycle or glycolysis via the acetyl-CoA.